One carbon pool by folate in Aerococcus christensenii
Subsystem of 87541.3 (emmamglass/bacterialvaginosis_interactions), a genome-scale metabolic model of Aerococcus christensenii. It holds 16 reactions and 11 genes.
The model file names no subsystems; reactions are grouped by the subsystem or pathway that their identifiers have in BiGG, VMH, KEGG or MetaCyc, so a group may be only a fragment of its pathway.
Identifiers like ttr:Tter_0694 are KEGG genes, often of other species, which seem to stand in for this genome's matching genes.

- 5-Formyltetrahydrofolate + L-Glutamate → N-Formyl-L-glutamate + H+ + Tetrahydrofolate in the cytosol. 5-Formyltetrahydrofolate:L-glutamate N-formiminotransferase (EC 2.1.2.5), encoded by ttr:Tter_0694.
- Folate + 2 NADPH + 2 H+ ⇌ 2 NADP + Tetrahydrofolate in the cytosol. 5,6,7,8-Tetrahydrofolate:Nadp+ Oxidoreductase (EC 1.5.1.3), encoded by acg:AWM71_07230.
- NADP + Tetrahydrofolate ⇌ NADPH + H+ + Dihydrofolate in the cytosol. 5,6,7,8-tetrahydrofolate:NADP+ oxidoreductase (EC 1.5.1.3), encoded by acg:AWM71_07230.
- Dihydrofolate + NAD ⇌ NADH + H+ + Folate in the cytosol. Dihydrofolate:NAD+ oxidoreductase (EC 1.5.1.3), encoded by acg:AWM71_07230.
- 2 NAD + Tetrahydrofolate ⇌ 2 NADH + 2 H+ + Folate in the cytosol. 5,6,7,8-Tetrahydrofolate:NAD+ oxidoreductase (EC 1.5.1.3), encoded by acg:AWM71_07230.
- NADP + Dihydrofolate ⇌ NADPH + H+ + Folate in the cytosol. Dihydrofolate:NADP+ oxidoreductase (EC 1.5.1.3), encoded by acg:AWM71_07230.
- NADH + H+ + Dihydrofolate ⇌ NAD + Tetrahydrofolate in the cytosol. 5,6,7,8-Tetrahydrofolate:NAD+ oxidoreductase (EC 1.5.1.3), encoded by acg:AWM71_07230.
- 10-Formyltetrahydrofolate + L-Methionyl-tRNA ⇌ N-Formylmethionyl-tRNA + H+ + Tetrahydrofolate in the cytosol. 10-Formyltetrahydrofolate:L-methionyl-tRNA N-formyltransferase (EC 2.1.2.9), encoded by eat:EAT1b_2867 or acg:AWM71_01615.
- ATP + Formate + Tetrahydrofolate ⇌ ADP + Phosphate + 10-Formyltetrahydrofolate in the cytosol. Formate--Tetrahydrofolate Ligase (EC 6.3.4.3), encoded by asac:ATHSA_0965 or acg:AWM71_07215.
- H+ + 10-Formyltetrahydrofolate ⇌ H2O + 5-10-Methenyltetrahydrofolate in the cytosol. Methenyltetrahydrofolate Cyclohydrolase (EC 3.5.4.9), encoded by acg:AWM71_00285.
- 5-Formiminotetrahydrofolate + 2 H+ ⇌ 5-10-Methenyltetrahydrofolate + NH3 in the cytosol. 5-Formiminotetrahydrofolate ammonia-lyase (cyclizing) (EC 4.3.1.4), encoded by ttr:Tter_0694.
- 2 H+ + Tetrahydrofolate + N-Formyl-GAR ⇌ GAR + H2O + 5-10-Methenyltetrahydrofolate in the cytosol. N2-Formyl-N1-(5-phospho-D-ribosyl)glycinamide formyltransferase (EC 2.1.2.2), encoded by acg:AWM71_00905.
- NADPH + 5-10-Methenyltetrahydrofolate ⇌ NADP + 5-10-Methylenetetrahydrofolate in the cytosol. Methylenetetrahydrofolate Dehydrogenase (Nadp+) (EC 1.5.1.5), encoded by acg:AWM71_00285.
- NADH + H+ + 5-10-Methylenetetrahydrofolate ⇌ NAD + 5-Methyltetrahydrofolate in the cytosol. 5-Methyltetrahydrofolate:Nad+ Oxidoreductase (EC 1.5.1.20), encoded by cia:BEN51_12290.
- NADPH + H+ + 5-10-Methylenetetrahydrofolate ⇌ NADP + 5-Methyltetrahydrofolate in the cytosol. 5,10-methylenetetrahydrofolate reductase (FADH)-(NADP) (EC 1.5.1.20), encoded by cia:BEN51_12290.
- ATP + 5-Formyltetrahydrofolate → ADP + Phosphate + 5-10-Methenyltetrahydrofolate in the cytosol. 5-Formyltetrahydrofolate Cyclo-Ligase (EC 6.3.3.2), encoded by rum:CK1_06990 or acg:AWM71_07570.